One subsystem of halo_keggmodel_30 (Halo-GEM), a genome-scale metabolic model of an organism that the file does not name: 4 reactions and 2 genes.

- 2 NADPH + 2 H+ + Trinitrotoluene <=> H2O + 2 NADP+ + 4-Hydroxylamino-2,6-dinitrotoluene in the system. rxn07804 (EC 1.-.-.-), encoded by g1475 or g0801. Included by getKEGGModelFromOrganism (using HMMs)
- 2 NADH + 2 H+ + Trinitrotoluene <=> H2O + 2 NAD+ + 4-Hydroxylamino-2,6-dinitrotoluene in the system. rxn07807 (EC 1.-.-.-), encoded by g1475 or g0801. Included by getKEGGModelFromOrganism (using HMMs)
- Oxygen + 4 4-Hydroxylamino-2,6-dinitrotoluene => 4 H2O + 2 2,2',6,6'-Tetranitro-4,4'-azoxytoluene in the system. rxn11690, no gene assigned. Included by getKEGGModelFromOrganism (using HMMs). Spontaneous reaction
- 2 NADH + 2 H+ + Trinitrotoluene <=> H2O + 2 NAD+ + 2-Hydroxylamino-4,6-dinitrotoluene in the system. rxn07832 (EC 1.-.-.-), encoded by g1475 or g0801. Included by getKEGGModelFromOrganism (using HMMs)

Subsystem: Nitrotoluene degradation